One subsystem of Path2Models BMID000000142129, a genome-scale metabolic model of Streptococcus suis ST1: 66 reactions and 44 genes.
The model assigns no subsystems; reactions are grouped by the KEGG pathway of their KEGG reaction, so a group may be only a fragment of its pathway. Arrows are two-way because the pipeline did not curate directions.

1. ATP:UMP phosphotransferase, EC 2.7.4.14, 2.7.4.22, 2.7.4.25, 2.7.4.4
   UDP + ADP <=> ATP + UMP(2-)  (intracellular)
   Genes: SSUST1_0631 or SSUST1_0693

2. UMP:diphosphate phospho-alpha-D-ribosyltransferase, EC 2.4.2.9
   uracil + 5-phosphoribosyl diphosphate <=> diphosphate(3-) + UMP(2-)  (intracellular)
   Genes: SSUST1_1047 or SSUST1_1432

3. Orotidine-5'-phosphate:diphosphate phospho-alpha-D-ribosyl-transferase, EC 2.4.2.10
   orotate + 5-phosphoribosyl diphosphate <=> diphosphate(3-) + orotidine 5'-phosphate(3-)  (intracellular)
   Genes: SSUST1_0936

4. orotidine-5'-phosphate carboxy-lyase (UMP-forming), EC 4.1.1.23
   H(+) + orotidine 5'-phosphate(3-) <=> CO(2) + UMP(2-)  (intracellular)
   Genes: SSUST1_0934

5. ATP:uridine 5'-phosphotransferase, EC 2.7.1.48
   H(+) + ADP + UMP(2-) <=> uridine + ATP  (intracellular)
   Genes: SSUST1_1511

6. UTP:uridine 5'-phosphotransferase, EC 2.7.1.48
   2 H(+) + UDP + UMP(2-) <=> UTP (3-) + uridine  (intracellular)
   Genes: SSUST1_1511

7. GTP:uridine 5'-phosphotransferase, EC 2.7.1.48
   H(+) + uridine + GTP <=> H(+) + GDP(2-) + UMP(2-)  (intracellular)
   Genes: SSUST1_1511

8. GTP:cytidine 5'-phosphotransferase, EC 2.7.1.-, 2.7.1.48
   H(+) + cytidine + GTP <=> H(+) + GDP(2-) + CMP  (intracellular)
   Genes: SSUST1_1511

9. ITP:uridine 5'-phosphotransferase, EC 2.7.1.48
   2 H(+) + UMP(2-) + IDP <=> uridine + ITP(3-)  (intracellular)
   Genes: SSUST1_1511

10. ITP:cytidine 5'-phosphotransferase, EC 2.7.1.48
   2 H(+) + CMP + IDP <=> cytidine + ITP(3-)  (intracellular)
   Genes: SSUST1_1511

11. ATP:cytidine 5'-phosphotransferase, EC 2.7.1.-, 2.7.1.48, 2.7.1.76
   H(+) + CMP + ADP <=> ATP + cytidine  (intracellular)
   Genes: SSUST1_1511

12. UTP:cytidine 5'-phosphotransferase, EC 2.7.1.48
   2 H(+) + UDP + CMP <=> UTP (3-) + cytidine  (intracellular)
   Genes: SSUST1_1511

13. dATP:cytidine 5'-phosphotransferase, EC 2.7.1.48
   H(+) + CMP + dADP <=> dATP + cytidine  (intracellular)
   Genes: SSUST1_1511

14. dGTP:cytidine 5'-phosphotransferase, EC 2.7.1.48
   2 H(+) + CMP + dGDP <=> cytidine + dGTP(3-)  (intracellular)
   Genes: SSUST1_1511

15. dTTP:cytidine 5'-phosphotransferase, EC 2.7.1.48
   2 H(+) + dTDP + CMP <=> cytidine + dTTP(3-)  (intracellular)
   Genes: SSUST1_1511

16. dCTP:cytidine 5'-phosphotransferase, EC 2.7.1.48
   2 H(+) + CMP + dCDP <=> cytidine + dCTP(3-)  (intracellular)
   Genes: SSUST1_1511

17. dUTP:cytidine 5'-phosphotransferase, EC 2.7.1.48
   2 H(+) + CMP + dUDP <=> cytidine + dUTP(3-)  (intracellular)
   Genes: SSUST1_1511

18. Cytidine-5'-monophosphate phosphohydrolase, EC 3.1.3.1, 3.1.3.2, 3.1.3.5
   H2O + CMP <=> cytidine + phosphate  (intracellular)
   Genes: SSUST1_1419

19. Cytidine aminohydrolase, EC 3.5.4.5
   H(+) + H2O + cytidine <=> NH4(+) + uridine  (intracellular)
   Genes: SSUST1_0863

20. UTP:ammonia ligase (ADP-forming), EC 6.3.4.2
   2 H(+) + CTP(3-) + ADP + phosphate <=> UTP (3-) + NH4(+) + ATP  (intracellular)
   Genes: SSUST1_0342

21. dCMP aminohydrolase, EC 3.5.4.12, 3.5.4.14
   H(+) + H2O + dCMP(2-) <=> NH4(+) + dUMP  (intracellular)
   Genes: SSUST1_1501

22. dUTP nucleotidohydrolase, EC 3.6.1.19, 3.6.1.23
   H2O + dUTP(3-) <=> H(+) + diphosphate(3-) + dUMP  (intracellular)
   Genes: SSUST1_1927 or SSUST1_1594

23. ATP:dUMP phosphotransferase, EC 2.7.4.14, 2.7.4.22, 2.7.4.25, 2.7.4.4, 2.7.4.9, 2.7.4.-
   dUDP + ADP <=> dUMP + ATP  (intracellular)
   Genes: SSUST1_1149

24. ATP:deoxyuridine 5'-phosphotransferase, EC 2.7.1.21, 2.7.1.76
   H(+) + dUMP + ADP <=> ATP + 2'-deoxyuridine  (intracellular)
   Genes: SSUST1_0992

25. Deoxycytidine aminohydrolase, EC 3.5.4.14, 3.5.4.5
   H(+) + H2O + 2'-deoxycytidine <=> NH4(+) + 2'-deoxyuridine  (intracellular)
   Genes: SSUST1_0863

26. deoxyuridine:orthophosphate 2-deoxy-D-ribosyltransferase, EC 2.4.2.1, 2.4.2.2, 2.4.2.23, 2.4.2.4
   2'-deoxyuridine + phosphate <=> uracil + 2-deoxy-alpha-D-ribose 1-phosphate(2-)  (intracellular)
   Genes: SSUST1_1296 or SSUST1_1297

27. 5,10-Methylenetetrahydrofolate:dUMP C-methyltransferase, EC 2.1.1.45
   (6R)-5,10-methylenetetrahydrofolate + dUMP <=> dTMP + dihydrofolate(2-)  (intracellular)
   Genes: SSUST1_1002

28. ATP:dTMP phosphotransferase, EC 2.7.4.12, 2.7.4.9
   dTDP + ADP <=> dTMP + ATP  (intracellular)
   Genes: SSUST1_1149

29. Thymidylate 5'-phosphohydrolase, EC 3.1.3.35, 3.1.3.5
   H2O + dTMP <=> thymidine + phosphate  (intracellular)
   Genes: SSUST1_1419

30. ATP:thymidine 5'-phosphotransferase, EC 2.7.1.21
   H(+) + dTMP + ADP <=> ATP + thymidine  (intracellular)
   Genes: SSUST1_0992

31. UTP:RNA uridylyltransferase, EC 2.7.7.48, 2.7.7.52, 2.7.7.6
   diphosphate(3-) + A 3'-phosphopolynucleotide <=> UTP (3-) + A 3'-phosphopolynucleotide  (intracellular)
   Genes: SSUST1_0108 or SSUST1_0134 or SSUST1_0135 or SSUST1_0341 or SSUST1_0423

32. polyribonucleotide:phosphate uridylyltransferase, EC 2.7.7.8
   UDP + A 3'-phosphopolynucleotide <=> A 3'-phosphopolynucleotide + phosphate  (intracellular)
   Genes: SSUST1_1819

33. CTP:RNA cytidylyltransferase (DNA-directed), EC 2.7.7.48, 2.7.7.6
   A 3'-phosphopolynucleotide + CTP(3-) <=> diphosphate(3-) + A 3'-phosphopolynucleotide  (intracellular)
   Genes: SSUST1_0108 or SSUST1_0134 or SSUST1_0135 or SSUST1_0341 or SSUST1_0423

34. polyribonucleotide:phosphate cytidylyltransferase, EC 2.7.7.8
   CDP + A 3'-phosphopolynucleotide <=> A 3'-phosphopolynucleotide + phosphate  (intracellular)
   Genes: SSUST1_1819

35. Deoxycytidine triphosphate:DNA deoxynucleotidyltransferase (DNA-directed), EC 2.7.7.7
   diphosphate(3-) + DNA <=> dCTP(3-) + DNA  (intracellular)
   Genes: SSUST1_0002 or SSUST1_0581 or SSUST1_1148 or SSUST1_1273 or SSUST1_1421 or SSUST1_1507 or SSUST1_1849

36. dCTP:uridine 5'-phosphotransferase, EC 2.7.1.48
   2 H(+) + dCDP + UMP(2-) <=> uridine + dCTP(3-)  (intracellular)
   Genes: SSUST1_1511

37. 2'-Deoxyuridine 5'-triphosphate:oxydized-thioredoxin 2'-oxidoreductase, EC 1.17.4.2
   thioredoxin + CTP(3-) <=> thioredoxin disulfide + H2O + dCTP(3-)  (intracellular)
   Genes: SSUST1_2007

38. ATP:dCDP phosphotransferase, EC 2.7.4.6
   H(+) + ATP + dCDP <=> dCTP(3-) + ADP  (intracellular)
   Genes: SSUST1_0997

39. 2'-Deoxyuridine 5'-diphosphate:oxidized-thioredoxin 2'-oxidoreductase, EC 1.17.4.1
   thioredoxin + UDP <=> thioredoxin disulfide + H2O + dUDP  (intracellular)
   Genes: SSUST1_0752 or SSUST1_0753

40. dUTP:uridine 5'-phosphotransferase, EC 2.7.1.48
   2 H(+) + dUDP + UMP(2-) <=> uridine + dUTP(3-)  (intracellular)
   Genes: SSUST1_1511

41. 2'-Deoxyuridine 5'-triphosphate:oxydized-thioredoxin 2'-oxidoreductase, EC 1.17.4.2
   thioredoxin disulfide + H2O + dUTP(3-) <=> UTP (3-) + thioredoxin  (intracellular)
   Genes: SSUST1_2007

42. NADPH:oxidized-thioredoxin oxidoreductase, EC 1.6.4.5, 1.8.1.9
   H(+) + thioredoxin disulfide + NADPH <=> thioredoxin + NADP(+)  (intracellular)
   Genes: SSUST1_1621 or SSUST1_1881

43. 2'-Deoxycytidine diphosphate:oxidized-thioredoxin 2'-oxidoreductase, EC 1.17.4.1
   thioredoxin + CDP <=> thioredoxin disulfide + H2O + dCDP  (intracellular)
   Genes: SSUST1_0752 or SSUST1_0753

44. ATP:dCMP phosphotransferase, EC 2.7.4.14, 2.7.4.25, 2.7.4.-
   dCDP + ADP <=> dCMP(2-) + ATP  (intracellular)
   Genes: SSUST1_0693

45. 2'-Deoxycytidine 5'-monophosphate phosphohydrolase, EC 3.1.3.-, 3.1.3.5
   H2O + dCMP(2-) <=> 2'-deoxycytidine + phosphate  (intracellular)
   Genes: SSUST1_1419

46. dCDP nucleotidohydrolase, EC 3.6.1.12, 3.6.1.15, 3.6.1.19, 3.6.1.6, 3.6.1.9
   H2O + dCDP <=> H(+) + dCMP(2-) + phosphate  (intracellular)
   Genes: SSUST1_0693

47. ATP:UDP phosphotransferase, EC 2.7.4.6
   H(+) + UDP + ATP <=> UTP (3-) + ADP  (intracellular)
   Genes: SSUST1_0997

48. UTP:L-glutamine amido-ligase (ADP-forming), EC 6.3.4.2
   2 H(+) + CTP(3-) + ADP + L-glutamate + phosphate <=> UTP (3-) + H2O + ATP + L-glutamine zwitterion  (intracellular)
   Genes: SSUST1_0342

49. hydrogen-carbonate:L-glutamine amido-ligase (ADP-forming, carbamate-phosphorylating), EC 6.3.5.5
   H2O + 2 ATP + L-glutamine zwitterion + bicarbonate <=> 2 H(+) + carbamoyl phosphate(2-) + 2 ADP + L-glutamate + phosphate  (intracellular)
   Genes: SSUST1_1043 or SSUST1_1044

50. carbamoyl-phosphate:L-aspartate carbamoyltransferase, EC 2.1.3.2
   H(+) + N-carbamoyl-L-aspartate(2-) + phosphate <=> carbamoyl phosphate(2-) + L-aspartate(1-)  (intracellular)
   Genes: SSUST1_1046

51. Uridine triphosphate pyrophosphohydrolase, EC 3.1.3.31, 3.1.4.1, 3.6.1.19, 3.6.1.23, 3.6.1.8, 3.6.1.9
   H(+) + diphosphate(3-) + UMP(2-) <=> UTP (3-) + H2O  (intracellular)
   Genes: SSUST1_1594

52. ATP:dUDP phosphotransferase, EC 2.7.4.6
   H(+) + ATP + dUDP <=> dUTP(3-) + ADP  (intracellular)
   Genes: SSUST1_0997

53. dATP:uridine 5'-phosphotransferase, EC 2.7.1.48
   H(+) + dADP + UMP(2-) <=> dATP + uridine  (intracellular)
   Genes: SSUST1_1511

54. dGTP:uridine 5'-phosphotransferase, EC 2.7.1.48
   2 H(+) + dGDP + UMP(2-) <=> uridine + dGTP(3-)  (intracellular)
   Genes: SSUST1_1511

55. dTTP:uridine 5'-phosphotransferase, EC 2.7.1.48
   2 H(+) + dTDP + UMP(2-) <=> uridine + dTTP(3-)  (intracellular)
   Genes: SSUST1_1511

56. deoxythymidine triphosphate:DNA deoxynucleotidyltransferase (DNA-directed), EC 2.7.7.7
   diphosphate(3-) + DNA <=> dTTP(3-) + DNA  (intracellular)
   Genes: SSUST1_0002 or SSUST1_0581 or SSUST1_1148 or SSUST1_1273 or SSUST1_1421 or SSUST1_1507 or SSUST1_1849

57. ATP:dTDP phosphotransferase, EC 2.7.4.6
   H(+) + dTDP + ATP <=> dTTP(3-) + ADP  (intracellular)
   Genes: SSUST1_0997

58. Uridine 5'-monophosphate phosphohydrolase, EC 3.1.3.1, 3.1.3.2, 3.1.3.25, 3.1.3.31, 3.1.3.5, 3.1.4.16
   H2O + UMP(2-) <=> uridine + phosphate  (intracellular)
   Genes: SSUST1_1419

59. Cytidine:orthophosphate alpha-D-ribosyltransferase, EC 2.4.2.2
   cytidine + phosphate <=> alpha-D-ribose 1-phosphate(2-) + cytosine  (intracellular)
   Genes: SSUST1_0861

60. Cytidine ribohydrolase, EC 3.2.2.1, 3.2.2.3, 3.2.2.8
   H2O + cytidine <=> beta-D-ribose + cytosine  (intracellular)
   Genes: SSUST1_0861

61. (S)-dihydroorotate:fumarate oxidoreductase, EC 1.3.98.1
   orotate + succinate(2-) <=> (S)-dihydroorotate + fumarate(2-)  (intracellular)
   Genes: SSUST1_0248 or SSUST1_0933

62. (S)-dihydroorotate amidohydrolase, EC 3.5.2.3
   H2O + (S)-dihydroorotate <=> H(+) + N-carbamoyl-L-aspartate(2-)  (intracellular)
   Genes: SSUST1_0939

63. (S)-dihydroorotate:quinone oxidoreductase, EC 1.3.5.2
   orotate + a quinol <=> a quinone + (S)-dihydroorotate  (intracellular)
   Genes: SSUST1_0248 or SSUST1_0933

64. (S)-dihydroorotate:NAD+ oxidoreductase, EC 1.3.1.14, 1.3.3.2, 1.3.99.11
   H(+) + NADH(2-) + orotate <=> (S)-dihydroorotate + NAD(+)  (intracellular)
   Genes: SSUST1_0248 or SSUST1_0933

65. ATP:CDP phosphotransferase, EC 2.7.4.3, 2.7.4.6
   H(+) + CDP + ATP <=> CTP(3-) + ADP  (intracellular)
   Genes: SSUST1_0997

66. ATP:CMP phosphotransferase, EC 2.7.4.14, 2.7.4.25, 2.7.4.3
   CDP + ADP <=> ATP + CMP  (intracellular)
   Genes: SSUST1_0693

Genes: SSUST1_0752, SSUST1_0753, SSUST1_0631, SSUST1_0693, SSUST1_1043, SSUST1_1044, SSUST1_1046, SSUST1_0939, SSUST1_0248, SSUST1_0933, SSUST1_0936, SSUST1_1819, SSUST1_0108, SSUST1_0134, SSUST1_0135, SSUST1_0341, SSUST1_0423, SSUST1_0997, SSUST1_0342, SSUST1_1047, SSUST1_1432, SSUST1_1511, SSUST1_1419, SSUST1_0863, SSUST1_0861, SSUST1_1621, SSUST1_1881, SSUST1_2007, SSUST1_0002, SSUST1_0581, SSUST1_1148, SSUST1_1273, SSUST1_1421, SSUST1_1507, SSUST1_1849, SSUST1_1501, SSUST1_1927, SSUST1_1594, SSUST1_1149, SSUST1_0992, SSUST1_1296, SSUST1_1297, SSUST1_1002, SSUST1_0934

Subsystem: Pyrimidine metabolism